Biotin metabolism in Kribbella flavida (strain DSM 17836 / JCM 10339 / NBRC 14399)
Subsystem of Path2Models BMID000000140666, a genome-scale metabolic model of Kribbella flavida (strain DSM 17836 / JCM 10339 / NBRC 14399). It holds 13 reactions and 20 genes.
The model assigns no subsystems; reactions are grouped by the KEGG pathway of their KEGG reaction, so a group may be only a fragment of its pathway. Arrows are two-way because the pipeline did not curate directions.

- H(+) + AMP + Holo-[carboxylase] <-> biotinyl-5'-AMP + Apo-[carboxylase] in the intracellular. Biotinyl-5'-AMP:apo-[carboxylase] ligase (AMP-forming) (EC 6.3.4.10, 6.3.4.11, 6.3.4.15, 6.3.4.9), encoded by Kfla_1443.
- H(+) + ATP + biotin <-> diphosphate(3-) + biotinyl-5'-AMP in the intracellular. biotin:CoA ligase (AMP-forming) (EC 6.2.1.11, 6.3.4.10, 6.3.4.11, 6.3.4.15, 6.3.4.9), encoded by Kfla_1443.
- 2 H(+) + dethiobiotin(1-) + 2 S-adenosyl-L-methionine + 2 e(-) + a sulfur acceptor <-> biotin + 2 5'-deoxyadenosine + 2 L-methionine zwitterion in the intracellular. dethiobiotin:sulfur sulfurtransferase (EC 2.8.1.6), encoded by Kfla_6017.
- 3 H(+) + dethiobiotin(1-) + ADP + phosphate <-> 7,8-diaminononanoate cation + CO(2) + ATP in the intracellular. 7,8-Diaminononanoate:carbon-dioxide cyclo-ligase (EC 6.3.3.3), encoded by Kfla_6011 or MetaCyc_GI0F_6064_MONOMER.
- H(+) + L-alanine zwitterion + pimeloyl-CoA(5-) <-> 8-amino-7-oxononanoic acid zwitterion + CoA + CO(2) in the intracellular. 6-Carboxyhexanoyl-CoA:L-alanine C-carboxyhexanoyltransferase (decarboxylating) (EC 2.3.1.47), encoded by Kfla_6012.
- 8-amino-7-oxononanoic acid zwitterion + S-adenosyl-L-methionine <-> 7,8-diaminononanoate cation + S-adenosyl-4-methylthio-2-oxobutanoate in the intracellular. S-Adenosyl-L-methionine:8-amino-7-oxononanoate aminotransferase (EC 2.6.1.62), encoded by Kfla_6013 or MetaCyc_GI0F_6066_MONOMER.
- 8-amino-7-oxononanoic acid zwitterion + CO(2) + holo-[acyl-carrier protein] <-> Pimelyl-[acyl-carrier protein] + L-alanine zwitterion in the intracellular. RXN-11484.c (EC 2.3.1.47), encoded by Kfla_6012.
- CO(2) + holo-[acyl-carrier protein] + 3-Ketopimeloyl-[acp] methyl ester <-> carboxyacetyl-[acyl-carrier protein] + Glutaryl-[acp] methyl ester in the intracellular. glutaryl-[acp]-methyl-ester:malonyl-[acyl-carrier protein] C-acyltransferase (decarboxylating) (EC 2.3.1.179, 2.3.1.41), encoded by Kfla_2565 or Kfla_6067.
- H(+) + NADPH + Enoylglutaryl-[acp] methyl ester <-> NADP(+) + Glutaryl-[acp] methyl ester in the intracellular. glutaryl-[acp]-methyl-ester:NADP+ oxidoreductase (EC 1.3.1.10), encoded by Kfla_3713.
- H(+) + NADPH + 3-Ketoglutaryl-[acp] methyl ester <-> NADP(+) + 3-Hydroxyglutaryl-[acp] methyl ester in the intracellular. 3-hydroxyglutaryl-[acp]-methyl-ester:NADP+ oxidoreductase (EC 1.1.1.100), encoded by Kfla_0295 or Kfla_0520 or Kfla_0683 or Kfla_2232 or Kfla_2823 or Kfla_3395 or Kfla_3555 or Kfla_3714 or Kfla_3720 or Kfla_4091.
- H(+) + NADPH + 3-Ketopimeloyl-[acp] methyl ester <-> NADP(+) + 3-Hydroxypimeloyl-[acp] methyl ester in the intracellular. 3-hydroxypimeloyl-[acp]-methyl-ester:NADP+ oxidoreductase (EC 1.1.1.100), encoded by Kfla_0295 or Kfla_0520 or Kfla_0683 or Kfla_2232 or Kfla_2823 or Kfla_3395 or Kfla_3555 or Kfla_3714 or Kfla_3720 or Kfla_4091.
- H(+) + NADPH + Enoylpimeloyl-[acp] methyl ester <-> Pimelyl-[acyl-carrier protein] methyl ester + NADP(+) in the intracellular. pimelyl-[acyl-carrier protein]-methyl-ester:NADP+ oxidoreductase (EC 1.3.1.10), encoded by Kfla_3713.
- CO(2) + holo-[acyl-carrier protein] + 3-Ketoglutaryl-[acp] methyl ester <-> carboxyacetyl-[acyl-carrier protein] + Malonyl-[acp] methyl ester in the intracellular. malonyl-[acyl-carrier protein]-methyl-ester:malonyl-[acyl-carrier protein] C-acyltransferase (EC 2.3.1.179, 2.3.1.41), encoded by Kfla_2565 or Kfla_6067.

Genes: Kfla_1443, Kfla_6017, Kfla_6011, MetaCyc_GI0F_6064_MONOMER, Kfla_6013, MetaCyc_GI0F_6066_MONOMER, Kfla_6012, Kfla_0295, Kfla_0520, Kfla_0683, Kfla_2232, Kfla_2823, Kfla_3395, Kfla_3555, Kfla_3714, Kfla_3720, Kfla_4091, Kfla_3713, Kfla_2565, Kfla_6067